AGORA2 Streptococcus parasanguinis ATCC 15912: Phenylalanine metabolism
Organism: Streptococcus parasanguinis ATCC 15912
13 reactions and 14 genes.

1. 3-deoxy-D-arabino-heptulosonate 7-phosphate synthetase (DDPA), EC 4.1.2.15
   D-Erythrose 4-phosphate + H2O + Phosphoenolpyruvate -> 2-Dehydro-3-deoxy-D-arabino-heptonate 7-phosphate + phosphate  (cytosol)
   Genes: unknown genes and HMPREF0833_RS05435

2. 3-dehydroquinate synthase (DHQS), EC 4.2.3.4
   2-Dehydro-3-deoxy-D-arabino-heptonate 7-phosphate -> 3-Dehydroquinate + phosphate  (cytosol)
   Genes: aroB [HMPREF0833_RS01675] or aroB [WP_041818163.1]

3. 3-dehydroquinate dehydratase, irreversible (DHQTi), EC 4.2.1.10
   3-Dehydroquinate -> 3-Dehydroshikimate + H2O  (cytosol)
   Genes: aroD [HMPREF0833_RS01665] or HMPREF0833_RS03630 [WP_003010968.1]

4. shikimate dehydrogenase (SHK3Dr), EC 1.1.1.25
   3-Dehydroshikimate + H+ + NADPH <-> NADP+ + Shikimate  (cytosol)
   Genes: aroE [HMPREF0833_RS01670] or aroE [WP_013903413.1]

5. shikimate kinase (SHKK), EC 2.7.1.71
   ATP + Shikimate -> ADP + H+ + Shikimate 5-phosphate  (cytosol)
   Genes: 760570.3.1002_1.peg

6. 3-phosphoshikimate 1-carboxyvinyltransferase (PSCVT), EC 2.5.1.19
   Phosphoenolpyruvate + Shikimate 5-phosphate <-> 5-O-(1-Carboxyvinyl)-3-phosphoshikimate + phosphate  (cytosol)
   Genes: 760570.3.1003.peg

7. chorismate synthase (CHORS), EC 4.2.3.5
   5-O-(1-Carboxyvinyl)-3-phosphoshikimate -> chorismate + phosphate  (cytosol)
   Genes: 760570.3.1006_9.peg

8. chorismate mutase (CHORM), EC 5.4.99.5
   chorismate -> Prephenate  (cytosol)
   Genes: 760570.3.948_10.peg

9. L-arogenate:2-oxoglutarate aminotransferase (LARGNAT), EC 2.6.1.57
   L-Arogenate + Oxaloacetate <-> L-aspartate + Prephenate  (cytosol)
   Genes: 760570.3.562_18.peg or 760570.3.712_21.peg

10. prephenate dehydratase (PPNDH), EC 4.2.1.51
   H+ + Prephenate -> CO2 + H2O + keto-phenylpyruvate  (cytosol)
   Genes: 760570.3.1001_13.peg

11. Phenylalanine Transaminase (PHETA1), EC 2.6.1.1, 2.6.1.42, 2.6.1.5, 2.6.1.57, 2.6.1.58, 2.6.1.9
   2-Oxoglutarate + L-phenylalanine <-> L-glutamate + keto-phenylpyruvate  (cytosol)
   Genes: 760570.3.562_18.peg or 760570.3.712_21.peg

12. L-Phenylalanine Carboxy-Lyase (PHYCBOXL), EC 4.1.1.28, 4.1.1.53
   H+ + L-phenylalanine -> CO2 + 2-phenylethanamine  (cytosol)
   Genes: ppc [HMPREF0833_RS04265] or ppc [WP_013903873.1]

13. L-Phenylalanine ammonia-lyase (PhAL)
   L-phenylalanine <-> trans-Cinnamate + Ammonium  (cytosol)
   Genes: hutH [WP_003018756.1] or hutH [HMPREF0833_RS05670]